Biotin metabolism in Veillonella parvula (strain ATCC 10790 / DSM 2008 / JCM 12972 / Te3)
Subsystem of Path2Models BMID000000141083, a genome-scale metabolic model of Veillonella parvula (strain ATCC 10790 / DSM 2008 / JCM 12972 / Te3). It holds 13 reactions and 13 genes.
The model assigns no subsystems; reactions are grouped by the KEGG pathway of their KEGG reaction, so a group may be only a fragment of its pathway. Arrows are two-way because the pipeline did not curate directions.

- H(+) + AMP + Holo-[carboxylase] ⇌ biotinyl-5'-AMP + Apo-[carboxylase] in the intracellular. Biotinyl-5'-AMP:apo-[carboxylase] ligase (AMP-forming) (EC 6.3.4.10, 6.3.4.11, 6.3.4.15, 6.3.4.9), encoded by Vpar_0506. KEGG R05145.
- H(+) + ATP + biotin ⇌ diphosphate(3-) + biotinyl-5'-AMP in the intracellular. biotin:CoA ligase (AMP-forming) (EC 6.2.1.11, 6.3.4.10, 6.3.4.11, 6.3.4.15, 6.3.4.9), encoded by Vpar_0506. KEGG R01074.
- diphosphate(3-) + AMP + pimeloyl-CoA(5-) ⇌ CoA + pimelate(2-) + ATP in the intracellular. 6-Carboxyhyxanoate:CoA ligase (AMP-forming) (EC 6.2.1.14), encoded by Vpar_1006 or MetaCyc_GHOS_1034_MONOMER. KEGG R03209.
- 2 H(+) + dethiobiotin(1-) + 2 S-adenosyl-L-methionine + 2 e(-) + a sulfur acceptor ⇌ biotin + 2 5'-deoxyadenosine + 2 L-methionine zwitterion in the intracellular. dethiobiotin:sulfur sulfurtransferase (EC 2.8.1.6), encoded by Vpar_0148 or Vpar_0213. KEGG R01078.
- 3 H(+) + dethiobiotin(1-) + ADP + phosphate ⇌ 7,8-diaminononanoate cation + CO(2) + ATP in the intracellular. 7,8-Diaminononanoate:carbon-dioxide cyclo-ligase (EC 6.3.3.3), encoded by Vpar_0234 or MetaCyc_GHOS_238_MONOMER. KEGG R03182.
- CO(2) + holo-[acyl-carrier protein] + 3-Ketopimeloyl-[acp] methyl ester ⇌ carboxyacetyl-[acyl-carrier protein] + Glutaryl-[acp] methyl ester in the intracellular. glutaryl-[acp]-methyl-ester:malonyl-[acyl-carrier protein] C-acyltransferase (decarboxylating) (EC 2.3.1.179, 2.3.1.41), encoded by Vpar_0702. KEGG R10119.
- CO(2) + holo-[acyl-carrier protein] + 3-Ketoglutaryl-[acp] methyl ester ⇌ carboxyacetyl-[acyl-carrier protein] + Malonyl-[acp] methyl ester in the intracellular. malonyl-[acyl-carrier protein]-methyl-ester:malonyl-[acyl-carrier protein] C-acyltransferase (EC 2.3.1.179, 2.3.1.41), encoded by Vpar_0702. KEGG R10115.
- H(+) + L-alanine zwitterion + pimeloyl-CoA(5-) ⇌ 8-amino-7-oxononanoic acid zwitterion + CoA + CO(2) in the intracellular. 6-Carboxyhexanoyl-CoA:L-alanine C-carboxyhexanoyltransferase (decarboxylating) (EC 2.3.1.47), encoded by MetaCyc_GHOS_1033_MONOMER. KEGG R03210.
- 8-amino-7-oxononanoic acid zwitterion + S-adenosyl-L-methionine ⇌ 7,8-diaminononanoate cation + S-adenosyl-4-methylthio-2-oxobutanoate in the intracellular. S-Adenosyl-L-methionine:8-amino-7-oxononanoate aminotransferase (EC 2.6.1.62), encoded by Vpar_0235 or MetaCyc_GHOS_239_MONOMER. KEGG R03231.
- H(+) + NADPH + 3-Ketoglutaryl-[acp] methyl ester ⇌ NADP(+) + 3-Hydroxyglutaryl-[acp] methyl ester in the intracellular. 3-hydroxyglutaryl-[acp]-methyl-ester:NADP+ oxidoreductase (EC 1.1.1.100), encoded by Vpar_0699. KEGG R10116.
- H2O + Enoylglutaryl-[acp] methyl ester ⇌ 3-Hydroxyglutaryl-[acp] methyl ester in the intracellular. 3-hydroxyglutaryl-[acp]-methyl-ester hydro-lyase (EC 4.2.1.59), encoded by Vpar_0534. KEGG R10117.
- H(+) + NADPH + 3-Ketopimeloyl-[acp] methyl ester ⇌ NADP(+) + 3-Hydroxypimeloyl-[acp] methyl ester in the intracellular. 3-hydroxypimeloyl-[acp]-methyl-ester:NADP+ oxidoreductase (EC 1.1.1.100), encoded by Vpar_0699. KEGG R10120.
- H2O + Enoylpimeloyl-[acp] methyl ester ⇌ 3-Hydroxypimeloyl-[acp] methyl ester in the intracellular. 3-hydroxypimeloyl-[acp]-methyl-ester hydro-lyase (EC 4.2.1.59), encoded by Vpar_0534. KEGG R10121.